Glycerolipid metabolism in an organism that the file does not name
Subsystem of eciSM966_batch (ecModels, model), a genome-scale metabolic model of an organism that the file does not name. It holds 48 reactions and 28 genes.

1. Phospholipid:1,2-diacyl-sn-glycerol O-acyltransferase (No1)
   1,2-diacyl-sn-glycerol [mitochondrion] + phospholipid [mitochondrion] + 0.080221 prot_W0TG07 [cytoplasm] -> lysophospholipid [mitochondrion] + triglyceride [mitochondrion]
   Genes: LRO1

2. Phospholipid:1,2-diacyl-sn-glycerol O-acyltransferase (No1)
   1,2-diacyl-sn-glycerol [endoplasmic Reticulum] + phospholipid [endoplasmic Reticulum] + 0.080221 prot_W0TG07 [cytoplasm] -> lysophospholipid [endoplasmic Reticulum] + triglyceride [endoplasmic Reticulum]
   Genes: LRO1

3. sn-glycerol-3-phosphate phosphohydrolase, EC 3.1.3.21
   glycerol 3-phosphate + H2O -> glycerol + phosphate  (cytoplasm)
   Genes: RHR2

4. glycerol:NAD+ 2-oxidoreductase, EC 1.1.1.6
   glycerol + NAD -> glycerone + H+ + NADH  (cytoplasm)
   Genes: YPR1 or YPR1

5. ATP:glycerone phosphotransferase, EC 2.7.1.29
   ATP + glycerone -> ADP + dihydroxyacetone phosphate + H+  (cytoplasm)
   Genes: DAK1

6. glycerol:NAD+ 2-oxidoreductase (reversible), EC 1.1.1.6
   glycerone + H+ + NADH -> glycerol + NAD  (cytoplasm)
   Genes: YPR1 or YPR1

7. Glycerol:NAD+ oxidoreductase (arm)
   glycerol + NAD -> pmet_r_0336  (cytoplasm)
   Genes: ARA1 or XYL1 or YPR1 or YPR1

8. Glycerol:NAD+ oxidoreductase (No1)
   1.0443e-06 prot_W0T8D0 + pmet_r_0336 -> D-glyceraldehyde + H+ + NADH  (cytoplasm)
   Genes: ARA1

9. Glycerol:NADP+ oxidoreductase, EC 1.1.1.2, 1.1.1.21, 1.1.1.72
   D-glyceraldehyde + H+ + NADPH -> glycerol + NADP(+)  (cytoplasm)
   Genes: ADH1 or ADH2 or ADH3 or ADH4 or ADH6 or GRE2

10. ATP:glycerol 3-phosphotransferase (No1)
   ATP + glycerol + 1.6633e-07 prot_W0TI27 -> ADP + glycerol 3-phosphate + H+  (cytoplasm)
   Genes: GUT1

11. acyl-CoA:sn-glycerol-3-phosphate 1-O-acyltransferase (arm)
   acyl-CoA + glycerol 3-phosphate -> pmet_r_0342  (cytoplasm)
   Genes: GPT2 or SCT1

12. acyl-CoA:sn-glycerol-3-phosphate 1-O-acyltransferase (No1)
   pmet_r_0342 + 0.0030259 prot_W0T7E0 -> 1-acyl-sn-glycerol 3-phosphate + CoA  (cytoplasm)
   Genes: GPT2

13. acyl-CoA:1-acyl-sn-glycerol-3-phosphate 2-O-acyltransferase (arm)
   1-acyl-sn-glycerol 3-phosphate + acyl-CoA -> pmet_r_0348  (cytoplasm)
   Genes: ALE1 or SLC1 or TGL4

14. acyl-CoA:1-acyl-sn-glycerol-3-phosphate 2-O-acyltransferase (No1)
   pmet_r_0348 + 8.2305e-06 prot_W0TAY5 -> CoA + phosphatidate  (cytoplasm)
   Genes: ALE1

15. 1,2-Diacyl-sn-glycerol 3-phosphate phosphohydrolase (No1)
   H2O + phosphatidate + 7.8468e-07 prot_W0T7V9 -> 1,2-diacyl-sn-glycerol + phosphate  (cytoplasm)
   Genes: DPP1

16. Phospholipid:1,2-diacyl-sn-glycerol O-acyltransferase (No1)
   1,2-diacyl-sn-glycerol + phospholipid + 0.080221 prot_W0TG07 -> lysophospholipid + triglyceride  (cytoplasm)
   Genes: LRO1

17. Triacylglycerol acylhydrolase (arm)
   H2O + triglyceride -> pmet_r_0349  (cytoplasm)
   Genes: ATG15 or KLMA_60413 or KLMA_60415 or KLMA_60426 or LDH1 or TGL2 or TGL3 or TGL4

18. Triacylglycerol acylhydrolase (No1)
   pmet_r_0349 + 5.623e-07 prot_W0T8T8 -> 1,2-diacyl-sn-glycerol + fatty acid  (cytoplasm)
   Genes: ATG15

19. acyl-CoA:1,2-diacyl-sn-glycerol O-acyltransferase (No1)
   1,2-diacyl-sn-glycerol + acyl-CoA + 0.00030193 prot_W0T776 -> CoA + triglyceride  (cytoplasm)
   Genes: DGA1

20. 1,2-diacyl-sn-glycerol acylhydrolase (arm)
   1,2-diacyl-sn-glycerol + H2O -> pmet_r_0351  (cytoplasm)
   Genes: ATG15 or KLMA_60413 or KLMA_60415 or KLMA_60426 or LDH1 or TGL2 or TGL3 or TGL4

21. 1,2-diacyl-sn-glycerol acylhydrolase (No1)
   5.623e-07 prot_W0T8T8 + pmet_r_0351 -> 1-acylglycerol + fatty acid  (cytoplasm)
   Genes: ATG15

22. 1-acylglycerol acylhydrolase (No1)
   1-acylglycerol + H2O + 0.00024582 prot_W0TDJ9 -> fatty acid + glycerol  (cytoplasm)
   Genes: YJU3

23. Acyl-CoA:2-acylglycerol O-acyltransferase (No1)
   1-acylglycerol + acyl-CoA + 0.00030193 prot_W0T776 -> 1,2-diacyl-sn-glycerol + CoA  (cytoplasm)
   Genes: DGA1

24. 1,2-diacyl-sn-glycerol acylhydrolase (No2)
   1.7738e-06 prot_W0THU8 + pmet_r_0351 -> 1-acylglycerol + fatty acid  (cytoplasm)
   Genes: KLMA_60413

25. 1,2-diacyl-sn-glycerol acylhydrolase (No3)
   1.7738e-06 prot_W0TFW1 + pmet_r_0351 -> 1-acylglycerol + fatty acid  (cytoplasm)
   Genes: KLMA_60415

26. 1,2-diacyl-sn-glycerol acylhydrolase (No4)
   5.623e-07 prot_W0TDJ3 + pmet_r_0351 -> 1-acylglycerol + fatty acid  (cytoplasm)
   Genes: KLMA_60426

27. 1,2-diacyl-sn-glycerol acylhydrolase (No5)
   5.623e-07 prot_W0T5P9 + pmet_r_0351 -> 1-acylglycerol + fatty acid  (cytoplasm)
   Genes: LDH1

28. 1,2-diacyl-sn-glycerol acylhydrolase (No6)
   5.623e-07 prot_W0T4J5 + pmet_r_0351 -> 1-acylglycerol + fatty acid  (cytoplasm)
   Genes: TGL2

29. 1,2-diacyl-sn-glycerol acylhydrolase (No7)
   5.623e-07 prot_W0T3Z8 + pmet_r_0351 -> 1-acylglycerol + fatty acid  (cytoplasm)
   Genes: TGL3

30. 1,2-diacyl-sn-glycerol acylhydrolase (No8)
   1.7738e-06 prot_W0T7F0 + pmet_r_0351 -> 1-acylglycerol + fatty acid  (cytoplasm)
   Genes: TGL4

31. Triacylglycerol acylhydrolase (No2)
   pmet_r_0349 + 1.7738e-06 prot_W0THU8 -> 1,2-diacyl-sn-glycerol + fatty acid  (cytoplasm)
   Genes: KLMA_60413

32. Triacylglycerol acylhydrolase (No3)
   pmet_r_0349 + 1.7738e-06 prot_W0TFW1 -> 1,2-diacyl-sn-glycerol + fatty acid  (cytoplasm)
   Genes: KLMA_60415

33. Triacylglycerol acylhydrolase (No4)
   pmet_r_0349 + 5.623e-07 prot_W0TDJ3 -> 1,2-diacyl-sn-glycerol + fatty acid  (cytoplasm)
   Genes: KLMA_60426

34. Triacylglycerol acylhydrolase (No5)
   pmet_r_0349 + 5.623e-07 prot_W0T5P9 -> 1,2-diacyl-sn-glycerol + fatty acid  (cytoplasm)
   Genes: LDH1

35. Triacylglycerol acylhydrolase (No6)
   pmet_r_0349 + 5.623e-07 prot_W0T4J5 -> 1,2-diacyl-sn-glycerol + fatty acid  (cytoplasm)
   Genes: TGL2

36. Triacylglycerol acylhydrolase (No7)
   pmet_r_0349 + 5.623e-07 prot_W0T3Z8 -> 1,2-diacyl-sn-glycerol + fatty acid  (cytoplasm)
   Genes: TGL3

37. Triacylglycerol acylhydrolase (No8)
   1.7738e-06 prot_W0T7F0 + pmet_r_0349 -> 1,2-diacyl-sn-glycerol + fatty acid  (cytoplasm)
   Genes: TGL4

38. acyl-CoA:1-acyl-sn-glycerol-3-phosphate 2-O-acyltransferase (No2)
   pmet_r_0348 + 2.0129e-05 prot_W0TDL8 -> CoA + phosphatidate  (cytoplasm)
   Genes: SLC1

39. acyl-CoA:1-acyl-sn-glycerol-3-phosphate 2-O-acyltransferase (No3)
   pmet_r_0348 + 1.7738e-06 prot_W0T7F0 -> CoA + phosphatidate  (cytoplasm)
   Genes: TGL4

40. acyl-CoA:sn-glycerol-3-phosphate 1-O-acyltransferase (No2)
   pmet_r_0342 + 0.0030259 prot_W0T7L9 -> 1-acyl-sn-glycerol 3-phosphate + CoA  (cytoplasm)
   Genes: SCT1

41. Glycerol:NAD+ oxidoreductase (reversible) (arm)
   D-glyceraldehyde + H+ + NADH -> pmet_r_0336_REV  (cytoplasm)
   Genes: ARA1 or XYL1 or YPR1 or YPR1

42. Glycerol:NAD+ oxidoreductase (reversible) (No1)
   1.5347e-05 prot_W0T8D0 + pmet_r_0336_REV -> glycerol + NAD  (cytoplasm)
   Genes: ARA1

43. Glycerol:NAD+ oxidoreductase (reversible) (No2)
   1.5347e-05 prot_W0T4K1 + pmet_r_0336_REV -> glycerol + NAD  (cytoplasm)
   Genes: XYL1

44. Glycerol:NAD+ oxidoreductase (reversible) (No3)
   1.5347e-05 prot_W0T633 + pmet_r_0336_REV -> glycerol + NAD  (cytoplasm)
   Genes: YPR1

45. Glycerol:NAD+ oxidoreductase (reversible) (No4)
   1.5347e-05 prot_W0T947 + pmet_r_0336_REV -> glycerol + NAD  (cytoplasm)
   Genes: YPR1

46. Glycerol:NAD+ oxidoreductase (No2)
   1.0443e-06 prot_W0T4K1 + pmet_r_0336 -> D-glyceraldehyde + H+ + NADH  (cytoplasm)
   Genes: XYL1

47. Glycerol:NAD+ oxidoreductase (No3)
   pmet_r_0336 + 1.0443e-06 prot_W0T633 -> D-glyceraldehyde + H+ + NADH  (cytoplasm)
   Genes: YPR1

48. Glycerol:NAD+ oxidoreductase (No4)
   pmet_r_0336 + 1.0443e-06 prot_W0T947 -> D-glyceraldehyde + H+ + NADH  (cytoplasm)
   Genes: YPR1

Genes: RHR2, DAK1, YPR1, ADH1, ADH2, ADH3, ADH4, ADH6, GRE2, ARA1, XYL1, LRO1, GUT1, GPT2, SCT1, YJU3, DPP1, ALE1, SLC1, TGL4, ATG15, KLMA_60413, KLMA_60415, KLMA_60426, LDH1, TGL2, TGL3, DGA1